Pathway: Porphyrin metabolism - Chlamydia pneumoniae J138
KEGG pathway cpj00860
Organism: Chlamydia pneumoniae J138 (Prokaryotes > Bacteria > Chlamydiota > Chlamydia)
The steps and any description are KEGG's general ones. This genome's genes are matched to them by orthology.
Class: Metabolism > Metabolism of cofactors and vitamins

Porphyrins are a group of chemical compounds with the backbone ring structure consisting of four linked pyrrole units. Metal complexes of porphyrins, as well as those of corrinoids with the one-carbon shorter ring structure, play important biological roles. They include iron-containing heme, magnesium-containing chlorophyll, nickel-containing coenzyme F430 and cobalt-containing cobamide (such as vitamin B12 coenzyme) as shown in this map.

Heme biosynthesis, plants and bacteria, glutamate => heme (module M00121, complete in this genome):
(1) L-Glutamate => L-Glutamyl-tRNA(Glu). tRNA(Glu) + L-Glutamate + ATP <=> L-Glutamyl-tRNA(Glu) + Diphosphate + AMP (R05578, EC 6.1.1.17). Catalysed by glutamyl-tRNA synthetase: gltX.
(2) L-Glutamyl-tRNA(Glu) => (S)-4-Amino-5-oxopentanoate. L-Glutamyl-tRNA(Glu) + NADPH + H+ <=> (S)-4-Amino-5-oxopentanoate + tRNA(Glu) + NADP+ (R04109, EC 1.2.1.70). Catalysed by glutamyl-tRNA reductase: hemA.
(3) (S)-4-Amino-5-oxopentanoate => 5-Aminolevulinate. 5-Aminolevulinate <=> (S)-4-Amino-5-oxopentanoate (R02272, EC 5.4.3.8). Catalysed by glutamate-1-semialdehyde 2,1-aminomutase: hemL.
(4) 5-Aminolevulinate => Porphobilinogen. 2 5-Aminolevulinate <=> Porphobilinogen + 2 H2O (R00036, EC 4.2.1.24). Catalysed by porphobilinogen synthase: hemB.
(5) Porphobilinogen => Hydroxymethylbilane. 4 Porphobilinogen + H2O <=> Hydroxymethylbilane + 4 Ammonia (R00084, EC 2.5.1.61). Catalysed by hydroxymethylbilane synthase: hemC.
(6) Hydroxymethylbilane => Uroporphyrinogen III. Hydroxymethylbilane <=> Uroporphyrinogen III + H2O (R03165, EC 4.2.1.75). Catalysed by uroporphyrinogen-III synthase: CPj0522.
(7) Uroporphyrinogen III => Coproporphyrinogen III. Uroporphyrinogen III <=> Coproporphyrinogen III + 4 CO2 (R03197, EC 4.1.1.37). Catalysed by uroporphyrinogen decarboxylase: hemE.
(8) Coproporphyrinogen III => Protoporphyrinogen IX. Coproporphyrinogen III + 2 S-Adenosyl-L-methionine <=> Protoporphyrinogen IX + 2 CO2 + 2 L-Methionine + 2 5'-Deoxyadenosine (R06895, EC 1.3.98.3). Catalysed by oxygen-independent coproporphyrinogen III oxidase: hemN_2.
(9) Protoporphyrinogen IX => Protoporphyrin. Protoporphyrinogen IX + 3 Oxygen <=> Protoporphyrin + 3 Hydrogen peroxide (R03222, EC 1.3.3.4). Catalysed by protoporphyrinogen/coproporphyrinogen III oxidase: hemG.
(10) Protoporphyrin => Heme. Protoporphyrin + Fe2+ <=> Heme + 2 H+ (R00310, EC 4.98.1.1). Catalysed by protoporphyrin/coproporphyrin ferrochelatase: hemZ.

Heme biosynthesis, bacteria, glutamyl-tRNA => coproporphyrin III => heme (module M00926, partly present):
(1) L-Glutamyl-tRNA(Glu) => (S)-4-Amino-5-oxopentanoate. Reaction R04109 (hemA), as in step 2 of module M00121.
(2) (S)-4-Amino-5-oxopentanoate => 5-Aminolevulinate. Reaction R02272 (hemL), as in step 3 of module M00121.
(3) 5-Aminolevulinate => Porphobilinogen. Reaction R00036 (hemB), as in step 4 of module M00121.
(4) Porphobilinogen => Hydroxymethylbilane. Reaction R00084 (hemC), as in step 5 of module M00121.
(5) Hydroxymethylbilane => Uroporphyrinogen III. Reaction R03165 (CPj0522), as in step 6 of module M00121.
(6) Uroporphyrinogen III => Coproporphyrinogen III. Reaction R03197 (hemE), as in step 7 of module M00121.
(7) Coproporphyrinogen III => Coproporphyrin III. Coproporphyrinogen III + 3 Oxygen <=> Coproporphyrin III + 3 Hydrogen peroxide (R04178, EC 1.3.3.15). Catalysed by protoporphyrinogen/coproporphyrinogen III oxidase: hemG.
(8) Coproporphyrin III => Fe-coproporphyrin III. Fe-coproporphyrin III + 2 H+ <=> Coproporphyrin III + Fe2+ (R11329, EC 4.99.1.9). Catalysed by protoporphyrin/coproporphyrin ferrochelatase: hemZ.
(9) Fe-coproporphyrin III => Heme. Reaction R11522. No gene is listed for this step.

Further reactions:
Uroporphyrinogen I => Coproporphyrinogen I. Uroporphyrinogen I <=> Coproporphyrinogen I + 4 CO2 (R04972, EC 4.1.1.37). Catalysed by uroporphyrinogen decarboxylase: hemE.

Modules complete in this genome:
Heme biosynthesis, plants and bacteria, glutamate => heme (M00121)
